Cardiolipin Biosynthesis CL(10:0/15:1(9Z)/18:1(11Z)/27:1(9Z)) (SMP0004309, PW005107)

Organism: Saccharomyces cerevisiae
Category: Metabolite Pathway / Metabolic

Description
The biosynthesis of cardiolipin (CL) begins in the endoplasmic reticulum. Glycerone phosphate interacts with an NADPH resulting in the release of NADP and glycerol 3-phosphate. Glycerol 3-phosphate reacts with glycerol-3-phosphate O-acyltransferase resulting in the release of 1-acyl-sn-glycerol 3-phosphate (lysophosphatidic acid or LysoPA). The resulting compound reacts with an acyl-CoA via lysophosphatidate acyltransferase, resulting in the release of a phosphatidic acid (PA or 1,2-diacyl-sn-glycerol 3-phosphate). Phosphatidic acid is transported to the mitochondrial outer membrane. Once in, it gets transported into the mitochondrial inner membrane. The phosphatidic acid reacts with cytidine triphosphate through a phosphatidate cytidyltransferase resulting in the release of a CDP-diacylglycerol (CDP-DG). The resulting compound reacts with a glycerol 3-phosphate through a CDP-diacylglycerol-glycerol-3-phosphate 3-phosphatidyltransferase resulting in the release of cytidine monophosphate and phosphatidylglycerophosphate (PGP). PGP reacts with phosphatidylglycerophosphatase GEP4 resulting in the release of phosphatidylglycerol (PG). PG reacts with a CDP-DG through a cardiolipin synthase resulting in the release of CL and cytidine monophosphate. Cardiolipin remodelling begins with the removal of an acyl chain to form 1-monolysocardiolipin (1-MLCL) via the lipase Cld1p. This is followed by the enzyme Taz1p transferring an acyl chain from a phospholipid (e.g. phosphatidylcholine) to reform cardiolipin.

Proteins
Glycerol-3-phosphate O-acyltransferase 2 (GPT2, P36148); Glycerol-3-phosphate O-acyltransferase 1 (SCT1, P32784); acyl-CoA:lyso-phospholipid acyltransferase (ALE1, Q08548); Probable 1-acyl-sn-glycerol-3-phosphate acyltransferase (SLC1, P33333); Lipase 4 (TGL4, P36165); Lysophosphatidic acid:oleoyl-CoA acyltransferase 1 (LOA1, Q06508); Lipase 5 (TGL5, Q12043); CDP-diacylglycerol--glycerol-3-phosphate 3-phosphatidyltransferase (PGS1, P25578); Phosphatidate cytidylyltransferase, mitochondrial (TAM41, P53230); Phosphatidylglycerophosphatase GEP4, mitochondrial (GEP4, P38812); Protein UPS1, mitochondrial (UPS1, Q05776); Mitochondrial distribution and morphology protein 34 (MDM34, P53083); Phosphatidate cytidylyltransferase (CDS1, P38221); Mitochondrial distribution and morphology protein 35 (MDM35, O60200); Maintenance of mitochondrial morphology protein 1 (MMM1, P41800); Mitochondrial distribution and morphology protein 10 (MDM10, P18409); Mitochondrial distribution and morphology protein 12 (MDM12, Q92328); Cardiolipin synthase (CMP-forming) (CRD1, Q07560); lipase Cldp1 (CENPK1137D_3078, N1P9W4); transacylase Taz1p (CENPK1137D_1833, N1NWI7)

Metabolites
(2E)-Hexadecenoyl-CoA; 1-MLCL(0:0/16:0/16:0/16:0); 1-palmitoylglycerol 3-phosphate; 2-MLCL(16:0/16:0/16:0/0:0); CDP-DG(10:0/15:1(9Z)); CDP-DG(18:1(11Z)/27:1(9Z)); CL(10:0/15:1(9Z)/18:1(11Z)/27:1(9Z)); Coenzyme A; Cytidine monophosphate; Cytidine triphosphate; Glycerol 3-phosphate; Glycerone phosphate; Hydrogen Ion; NADP; NADPH; PA(10:0/15:1(9Z)); PG(16:0/16:0); PGP(16:0/16:0); Palmityl-CoA; Phosphate; Pyrophosphate; Water

Steps
1. Hydrogen Ion + Glycerone phosphate + NADPH => NADP + Glycerol 3-phosphate
2. (2E)-Hexadecenoyl-CoA + Glycerol 3-phosphate => Coenzyme A + 1-palmitoylglycerol 3-phosphate; enzyme: Glycerol-3-phosphate O-acyltransferase (GPT2, SCT1)
3. Palmityl-CoA + 1-palmitoylglycerol 3-phosphate => Coenzyme A + PA(10:0/15:1(9Z)); enzyme: oleoyl-CoA: lysophosphatidate acyltransferase (LOA1, ALE1, TGL4, SLC1, TGL5)
4. Transport: PA(10:0/15:1(9Z)) [Endoplasmic Reticulum] => PA(10:0/15:1(9Z)) [Mitochondrial Outer Membrane]; transporter: ERMES COMPLEX (MMM1, MDM12, MDM10, MDM34)
5. Transport: PA(10:0/15:1(9Z)) [Mitochondrial Outer Membrane] => PA(10:0/15:1(9Z)) [Inner Membrane]; transporter: Ups1/Mdm35p heterodimer (UPS1, MDM35)
6. Cytidine triphosphate + PA(10:0/15:1(9Z)) + Hydrogen Ion => Pyrophosphate + CDP-DG(10:0/15:1(9Z)); enzyme: Phosphatidate cytidylyltransferase (CDS1, TAM41); EC 2.7.7.41
7. Glycerol 3-phosphate + CDP-DG(10:0/15:1(9Z)) => Cytidine monophosphate + PGP(16:0/16:0) + Hydrogen Ion; enzyme: CDP-diacylglycerol--glycerol-3-phosphate 3-phosphatidyltransferase (PGS1); EC 2.7.8.5
8. Water + PGP(16:0/16:0) => PG(16:0/16:0) + Phosphate; enzyme: Phosphatidylglycerophosphatase GEP4, mitochondrial (GEP4); EC 3.1.3.27
9. CDP-DG(18:1(11Z)/27:1(9Z)) + PG(16:0/16:0) => Cytidine monophosphate + Hydrogen Ion + CL(10:0/15:1(9Z)/18:1(11Z)/27:1(9Z)); enzyme: Cardiolipin synthase (CMP-forming) (CRD1); EC 2.7.8.41
10. CL(10:0/15:1(9Z)/18:1(11Z)/27:1(9Z)) => CL(10:0/15:1(9Z)/18:1(11Z)/27:1(9Z)) (the change is not specified)
11. CL(10:0/15:1(9Z)/18:1(11Z)/27:1(9Z)) => 1-MLCL(0:0/16:0/16:0/16:0); enzyme: lipase Cldp1 (CENPK1137D_3078)
12. 1-MLCL(0:0/16:0/16:0/16:0) => 2-MLCL(16:0/16:0/16:0/0:0)
13. 2-MLCL(16:0/16:0/16:0/0:0) => 2-MLCL(16:0/16:0/16:0/0:0) (the change is not specified)
14. 2-MLCL(16:0/16:0/16:0/0:0) => CL(10:0/15:1(9Z)/18:1(11Z)/27:1(9Z)); enzyme: transacylase Taz1p (CENPK1137D_1833)

References
PMID 8196651, PMID 7961476, PMID 15210723, PMID 7476212, PMID 8789261, PMID 9169874, PMID 11544256, PMID 8196765, PMID 24374639, PMID 7608137, PMID 1332308, PMID 8972579, PMID 8203164